eciCW773-basic (HanhanXioyoge/ECOMAP): Pyruvate metabolism
Organism: Corynebacterium glutamicum ATCC 13032
12 reactions and 9 genes.
The model file names no subsystems; reactions are grouped by the subsystem or pathway that their identifiers have in BiGG, VMH, KEGG or MetaCyc, so a group may be only a fragment of its pathway.

reaction | equation | compartment | EC | gene rule | PMID
FHL: Formate-hydrogen lyase | Formate + H+ -> CO2 + H2 | cytosol | - | Cgl1512 and Cgl2570 and Cgl2355 | - Closed in the default model.
OAADC: oxaloacetate decarboxylase | H+ + Oxaloacetate -> CO2 + Pyruvate | cytosol | 4.1.1.3 | - | -
LDH_D_REV: D-lactate dehydrogenase (reversible) | H+ + Nicotinamide adenine dinucleotide - reduced + Pyruvate -> D-Lactate + Nicotinamide adenine dinucleotide | cytosol | 1.1.1.28 | Cgl0901 | -
LDH_D: D-lactate dehydrogenase | D-Lactate + Nicotinamide adenine dinucleotide -> H+ + Nicotinamide adenine dinucleotide - reduced + Pyruvate | cytosol | 1.1.1.28 | Cgl0901 | -
ACALD: acetaldehyde dehydrogenase (acetylating) | Acetaldehyde + Coenzyme A + Nicotinamide adenine dinucleotide -> Acetyl-CoA + H+ + Nicotinamide adenine dinucleotide - reduced | cytosol | 1.2.1.10 | Cgl0319 | -
ACALD_REV: acetaldehyde dehydrogenase (acetylating) (reversible) | Acetyl-CoA + H+ + Nicotinamide adenine dinucleotide - reduced -> Acetaldehyde + Coenzyme A + Nicotinamide adenine dinucleotide | cytosol | 1.2.1.10 | Cgl0319 | -
ALCD2x_REV: alcohol dehydrogenase (ethanol) (reversible) | Acetaldehyde + H+ + Nicotinamide adenine dinucleotide - reduced -> Ethanol + Nicotinamide adenine dinucleotide | cytosol | 1.1.1.1 | Cgl2807 or Cgl0222 | -
ALCD2x: alcohol dehydrogenase (ethanol) | Ethanol + Nicotinamide adenine dinucleotide -> Acetaldehyde + H+ + Nicotinamide adenine dinucleotide - reduced | cytosol | 1.1.1.1 | Cgl2807 or Cgl0222 | -
PTAr: phosphotransacetylase | Acetyl-CoA + Phosphate -> Acetyl phosphate + Coenzyme A | cytosol | 2.3.1.8 | Cgl2753 | -
ACKr_REV: acetate kinase (reversible) | Acetyl phosphate + ADP -> Acetate + ATP | cytosol | 2.7.2.1 | Cgl2752 | -
ACKr: acetate kinase | Acetate + ATP -> Acetyl phosphate + ADP | cytosol | 2.7.2.1 | Cgl2752 | -
PTAr_REV: phosphotransacetylase (reversible) | Acetyl phosphate + Coenzyme A -> Acetyl-CoA + Phosphate | cytosol | 2.3.1.8 | Cgl2753 | -